One subsystem of TBepi3256Balanced (celawson87/reverseEcology), a genome-scale metabolic model of an organism or community that the file does not name: 3 reactions and 2 genes.

1. L-Homoserine:NADP+ oxidoreductase, EC 1.1.1.3
   NADP + L-Homoserine <=> H+ + NADPH + L-Aspartate4-semialdehyde  (cytoplasm)
   Genes: kb|g.236059.CDS.1317

2. L-Homoserine:NAD+ oxidoreductase, EC 1.1.1.3
   NAD + L-Homoserine <=> H+ + NADH + L-Aspartate4-semialdehyde  (cytoplasm)
   Genes: kb|g.236059.CDS.1317

3. ATP:L-homoserine O-phosphotransferase, EC 2.7.1.39
   ATP + L-Homoserine <=> ADP + O-Phospho-L-homoserine  (cytoplasm)
   Genes: kb|g.236059.CDS.245

Genes: kb|g.236059.CDS.1317, kb|g.236059.CDS.245

Subsystem: Threonine and Homoserine Biosynthesis|Methionine Biosynthesis